One subsystem of Rhodosporidium toruloides-GEM_v1.3.0 (SysBioChalmers/MESBcourse), a genome-scale metabolic model of Rhodotorula toruloides NP11: 3 reactions and 3 genes.
The model file names no subsystems; reactions are grouped by the subsystem or pathway that their identifiers have in BiGG, VMH, KEGG or MetaCyc, so a group may be only a fragment of its pathway.

- ATP + L-aspartate → 4-phospho-L-aspartate + ADP in the cytoplasm. aspartate kinase (EC 2.7.2.4), encoded by RHTO_08097. Included by getModelFromHomology
- 4-phospho-L-aspartate + H+ + NADPH → L-aspartate 4-semialdehyde + NADP(+) + phosphate in the cytoplasm. aspartate-semialdehyde dehydrogenase (EC 1.2.1.11), encoded by RHTO_06811. Included by getModelFromHomology
- ATP + H+ + sulphate → 5'-adenylyl sulfate + diphosphate in the cytoplasm. sulfate adenylyltransferase (EC 2.7.7.4), encoded by RHTO_04408. Included by getModelFromHomology

Genes: RHTO_08097, RHTO_06811, RHTO_04408

Subsystem: Monobactam biosynthesis